Glycerophospholipid metabolism in Salmonella enterica subsp enterica serovar Dublin str SL1438 (part 2 of 2)
Subsystem of AGORA2 Salmonella enterica subsp enterica serovar Dublin str SL1438, a genome-scale metabolic model of Salmonella enterica subsp enterica serovar Dublin str SL1438, version 2.01. It holds 203 reactions and 66 genes.

reaction | equation | compartment | EC | gene rule | PMID
anteisoheptadecanoyl-phosphatidylserine decarboxylase | H+ + Phosphatidylserine (14-methyl-hexadecanoyl, anteiso-C17) → CO2 + Phosphatidylethanolamine (14-methyl-hexadecanoyl, anteiso-C17) | cytosol | 4.1.1.65 | SEEDSL_RS27115 | -
isotetradecanoyl-glycerol-3-phosphate O-acyltransferase | Glycerol 3-phosphate + H+ + fa1coa,Iso-C14:0 CoA Isotetradecanoyl-CoA → 1-isotetradecanoyl-sn-glycerol 3-phosphate (12-methyl-tridecanoyl, iso-C14) + CoA | cytosol | 2.3.1.15 | (WP_001272784.1 or SEEDSL_RS27645) or (SEEDSL_RS36500 and SEEDSL_RS35790) | -
isotetradecanoyl-1-acylglycerol-3-phosphate O-acyltransferase | 1-isotetradecanoyl-sn-glycerol 3-phosphate (12-methyl-tridecanoyl, iso-C14) + fa1coa,Iso-C14:0 CoA Isotetradecanoyl-CoA → CoA + H+ + 1,2-diisotetradecanoyl-sn-glycerol 3-phosphate (12-methyl-tridecanoyl, iso-C14) | cytosol | 2.3.1.51 | SEEDSL_RS36665 or WP_000965730.1 | -
isotetradecanoyl-phosphatidate cytidylyltransferase | CTP + H+ + 1,2-diisotetradecanoyl-sn-glycerol 3-phosphate (12-methyl-tridecanoyl, iso-C14) → CDP-1,2-diisotetradecanoylglycerol (12-methyl-tridecanoyl, iso-C14) + Diphosphate | cytosol | 2.7.7.41 | WP_000922422.1 or SEEDSL_RS46480 | -
isotetradecanoyl-CDPdiacylglycerolsn-glycerol-3-phosphate 3-phosphatidyltransferase | CDP-1,2-diisotetradecanoylglycerol (12-methyl-tridecanoyl, iso-C14) + Glycerol 3-phosphate → CMP + H+ + Phosphatidylglycerophosphate (12-methyltridecanoyl, iso-C14) | cytosol | 2.7.8.5 | SEEDSL_RS47970 or WP_001160192.1 | -
isotetradecanoyl-Phosphatidylglycerophosphate phosphohydrolase | H2O + Phosphatidylglycerophosphate (12-methyltridecanoyl, iso-C14) → Phosphatidylglycerol (12-methyltridecanoyl, iso-C14) + phosphate | cytosol | 3.1.3.27 | (WP_000154063.1 or SEEDSL_RS39600) or (SEEDSL_RS37505 or WP_000948651.1) | -
isotetradecanoyl-CDPdiacylglycerol-serine O-phosphatidyltransferase | CDP-1,2-diisotetradecanoylglycerol (12-methyl-tridecanoyl, iso-C14) + L-serine → CMP + H+ + Phosphatidylserine (12-methyl-tridecanoyl, iso-C14) | cytosol | 2.7.8.8 | SEEDSL_RS29500 | -
isotetradecanoyl-phosphatidylserine decarboxylase | H+ + Phosphatidylserine (12-methyl-tridecanoyl, iso-C14) → CO2 + Phosphatidylethanolamine (12-methyl-tridecanoyl, iso-C14) | cytosol | 4.1.1.65 | SEEDSL_RS27115 | -
isopentadecanoyl-glycerol-3-phosphate O-acyltransferase | Glycerol 3-phosphate + H+ + fa3coa,Iso-C15:0 CoA Isopentadecanoyl-CoA → 1-isopentadecanoyl-sn-glycerol 3-phosphate (13-methyl-tetradecanoyl, iso-C15) + CoA | cytosol | 2.3.1.15 | (SEEDSL_RS27645 or WP_001272784.1) or (SEEDSL_RS36500 and SEEDSL_RS35790) | -
isopentadecanoyl-1-acylglycerol-3-phosphate O-acyltransferase | 1-isopentadecanoyl-sn-glycerol 3-phosphate (13-methyl-tetradecanoyl, iso-C15) + fa3coa,Iso-C15:0 CoA Isopentadecanoyl-CoA → CoA + H+ + 1,2-diisopentadecanoyl-sn-glycerol 3-phosphate (13-methyl-tetradecanoyl, iso-C15) | cytosol | 2.3.1.51 | SEEDSL_RS36665 or WP_000965730.1 | -
isopentadecanoyl-phosphatidate cytidylyltransferase | CTP + H+ + 1,2-diisopentadecanoyl-sn-glycerol 3-phosphate (13-methyl-tetradecanoyl, iso-C15) → CDP-1,2-diisopentadecanoylglycerol (13-methyl-tetradecanoyl, iso-C15) + Diphosphate | cytosol | 2.7.7.41 | WP_000922422.1 or SEEDSL_RS46480 | -
isopentadecanoyl-CDPdiacylglycerolsn-glycerol-3-phosphate 3-phosphatidyltransferase | CDP-1,2-diisopentadecanoylglycerol (13-methyl-tetradecanoyl, iso-C15) + Glycerol 3-phosphate → CMP + H+ + Phosphatidylglycerophosphate (13-methyltetradecanoyl, iso-C15) | cytosol | 2.7.8.5 | WP_001160192.1 or SEEDSL_RS47970 | -
isopentadecanoyl-Phosphatidylglycerophosphate phosphohydrolase | H2O + Phosphatidylglycerophosphate (13-methyltetradecanoyl, iso-C15) → Phosphatidylglycerol (13-methyltetradecanoyl, iso-C15) + phosphate | cytosol | 3.1.3.27 | (WP_000154063.1 or SEEDSL_RS39600) or (WP_000948651.1 or SEEDSL_RS37505) | -
isopentadecanoyl-CDPdiacylglycerol-serine O-phosphatidyltransferase | CDP-1,2-diisopentadecanoylglycerol (13-methyl-tetradecanoyl, iso-C15) + L-serine → CMP + H+ + Phosphatidylserine (13-methyl-tetradecanoyl, iso-C15) | cytosol | 2.7.8.8 | SEEDSL_RS29500 | -
isopentadecanoyl-phosphatidylserine decarboxylase | H+ + Phosphatidylserine (13-methyl-tetradecanoyl, iso-C15) → CO2 + Phosphatidylethanolamine (13-methyl-tetradecanoyl, iso-C15) | cytosol | 4.1.1.65 | SEEDSL_RS27115 | -
isohexadecanoyl-glycerol-3-phosphate O-acyltransferase | Glycerol 3-phosphate + H+ + fa6coa,Iso-C16:0 CoA Isohexadecanoyl-CoA → 1-isohexadecanoyl-sn-glycerol 3-phosphate (14-methyl-pentadecanoyl, iso-C16) + CoA | cytosol | 2.3.1.15 | (SEEDSL_RS27645 or WP_001272784.1) or (SEEDSL_RS35790 and SEEDSL_RS36500) | -
isohexadecanoyl-1-acylglycerol-3-phosphate O-acyltransferase | 1-isohexadecanoyl-sn-glycerol 3-phosphate (14-methyl-pentadecanoyl, iso-C16) + fa6coa,Iso-C16:0 CoA Isohexadecanoyl-CoA → CoA + H+ + 1,2-diisohexadecanoyl-sn-glycerol 3-phosphate (14-methyl-pentadecanoyl, iso-C16) | cytosol | 2.3.1.51 | SEEDSL_RS36665 or WP_000965730.1 | -
isohexadecanoyl-phosphatidate cytidylyltransferase | CTP + H+ + 1,2-diisohexadecanoyl-sn-glycerol 3-phosphate (14-methyl-pentadecanoyl, iso-C16) → CDP-1,2-diisohexadecanoylglycerol (14-methyl-pentadecanoyl, iso-C16) + Diphosphate | cytosol | 2.7.7.41 | WP_000922422.1 or SEEDSL_RS46480 | -
isohexadecanoyl-CDPdiacylglycerolsn-glycerol-3-phosphate 3-phosphatidyltransferase | CDP-1,2-diisohexadecanoylglycerol (14-methyl-pentadecanoyl, iso-C16) + Glycerol 3-phosphate → CMP + H+ + Phosphatidylglycerophosphate (14-methylpentadecanoyl, iso-C16) | cytosol | 2.7.8.5 | WP_001160192.1 or SEEDSL_RS47970 | -
isohexadecanoyl-Phosphatidylglycerophosphate phosphohydrolase | H2O + Phosphatidylglycerophosphate (14-methylpentadecanoyl, iso-C16) → Phosphatidylglycerol (14-methylpentadecanoyl, iso-C16) + phosphate | cytosol | 3.1.3.27 | (SEEDSL_RS39600 or WP_000154063.1) or (WP_000948651.1 or SEEDSL_RS37505) | -
isohexadecanoyl-CDPdiacylglycerol-serine O-phosphatidyltransferase | CDP-1,2-diisohexadecanoylglycerol (14-methyl-pentadecanoyl, iso-C16) + L-serine → CMP + H+ + Phosphatidylserine (14-methyl-pentadecanoyl, iso-C16) | cytosol | 2.7.8.8 | SEEDSL_RS29500 | -
isohexadecanoyl-phosphatidylserine decarboxylase | H+ + Phosphatidylserine (14-methyl-pentadecanoyl, iso-C16) → CO2 + Phosphatidylethanolamine (14-methyl-pentadecanoyl, iso-C16) | cytosol | 4.1.1.65 | SEEDSL_RS27115 | -
isoheptadecanoyl-glycerol-3-phosphate O-acyltransferase | Glycerol 3-phosphate + fa11coa, Iso-C17:0 CoA Isoheptadecanoyl-CoA → 1-isoheptadecanoyl-sn-glycerol 3-phosphate (15-methyl-hexadecanoyl, iso-C17) + CoA | cytosol | 2.3.1.15 | (SEEDSL_RS27645 or WP_001272784.1) or (SEEDSL_RS35790 and SEEDSL_RS36500) | -
isoheptadecanoyl-1-acylglycerol-3-phosphate O-acyltransferase | 1-isoheptadecanoyl-sn-glycerol 3-phosphate (15-methyl-hexadecanoyl, iso-C17) + fa11coa, Iso-C17:0 CoA Isoheptadecanoyl-CoA → CoA + 1,2-diisoheptadecanoyl-sn-glycerol 3-phosphate (15-methyl-hexadecanoyl, iso-C17) | cytosol | 2.3.1.51 | WP_000965730.1 or SEEDSL_RS36665 | -
isoheptadecanoyl-phosphatidate cytidylyltransferase | CTP + H+ + 1,2-diisoheptadecanoyl-sn-glycerol 3-phosphate (15-methyl-hexadecanoyl, iso-C17) → CDP-1,2-diisoheptadecanoylglycerol (15-methyl-hexadecanoyl, iso-C17) + Diphosphate | cytosol | 2.7.7.41 | WP_000922422.1 or SEEDSL_RS46480 | -
isoheptadecanoyl-CDPdiacylglycerolsn-glycerol-3-phosphate 3-phosphatidyltransferase | CDP-1,2-diisoheptadecanoylglycerol (15-methyl-hexadecanoyl, iso-C17) + Glycerol 3-phosphate → CMP + H+ + Phosphatidylglycerophosphate (15-methyl-hexadecanoyl, iso-C17) | cytosol | 2.7.8.5 | WP_001160192.1 or SEEDSL_RS47970 | -
isoheptadecanoyl-Phosphatidylglycerophosphate phosphohydrolase | H2O + Phosphatidylglycerophosphate (15-methyl-hexadecanoyl, iso-C17) → Phosphatidylglycerol (15-methyl-hexadecanoyl, iso-C17) + phosphate | cytosol | 3.1.3.27 | (WP_000154063.1 or SEEDSL_RS39600) or (SEEDSL_RS37505 or WP_000948651.1) | -
isoheptadecanoyl-CDPdiacylglycerol-serine O-phosphatidyltransferase | CDP-1,2-diisoheptadecanoylglycerol (15-methyl-hexadecanoyl, iso-C17) + L-serine → CMP + H+ + Phosphatidylserine (15-methyl-hexadecanoyl, iso-C17) | cytosol | 2.7.8.8 | SEEDSL_RS29500 | -
isoheptadecanoyl-phosphatidylserine decarboxylase | H+ + Phosphatidylserine (15-methyl-hexadecanoyl, iso-C17) → CO2 + Phosphatidylethanolamine (15-methyl-hexadecanoyl, iso-C17) | cytosol | 4.1.1.65 | SEEDSL_RS27115 | -
Glycerol-3-Phosphate Dehydrogenase (NAD) | Glycerol 3-phosphate + NAD+ ⇌ Dihydroxyacetone phosphate + H+ + NADH | cytosol | 1.1.1.94 | SEEDSL_RS37040 or SEEDSL_RS37040 | -
Alkaline Phosphatase | Dihydroxyacetone phosphate + H2O → glycerone + phosphate | cytosol | 3.1.3.1 | WP_000217910.1 or WP_000985575.1 | -
Acyl-CoA:glycerone-phosphate O-acyltransferase | Acyl coenzyme A + Dihydroxyacetone phosphate ⇌ 1-acylglycerone 3-phosphate(2-) + CoA + H+ | cytosol | - | WP_001122767.1 or SEEDSL_RS27805 | -
glycerol-3-phosphate dehydrogenase (NADP) | Glycerol 3-phosphate + NADP+ → Dihydroxyacetone phosphate + H+ + NADPH | cytosol | 1.1.1.94 | SEEDSL_RS37040 or SEEDSL_RS37040 | -
glycerol-3-phosphate dehydrogenase (ubiquinone-8) | Glycerol 3-phosphate + Ubiquinone-8 → Dihydroxyacetone phosphate + Ubiquinol-8 | cytosol | 1.1.99.5 | WP_000448179.1 | -
glycerol-3-phosphate dehydrogenase (menaquinone-8) | Glycerol 3-phosphate + Menaquinone 8 → Dihydroxyacetone phosphate + Menaquinol 8 | cytosol | 1.1.99.5 | SEEDSL_RS46005 or ((SEEDSL_RS45260 or WP_000667149.1) and SEEDSL_RS45265) | -
glycerol-3-phosphate dehydrogenase (demethylmenaquinone-8) | 2-Demethylmenaquinone 8 + Glycerol 3-phosphate → 2-Demethylmenaquinol 8 + Dihydroxyacetone phosphate | cytosol | 1.1.99.5 | SEEDSL_RS46005 or ((WP_000667149.1 or SEEDSL_RS45260) and SEEDSL_RS45265) | -
glycerol 3 phosphate dehydrogenase FAD irreversible | FAD + Glycerol 3-phosphate → Dihydroxyacetone phosphate + FADH2 | cytosol | - | (SEEDSL_RS45260 or WP_000667149.1) or SEEDSL_RS46005 or SEEDSL_RS45265 or WP_000448179.1 | -
Phosphatidylserine syntase (n-C14:0) | CDP-1,2-ditetradecanoylglycerol + L-serine → CMP + H+ + phosphatidylserine (ditetradecanoyl, n-C14:0) | cytosol | 2.7.8.8 | SEEDSL_RS29500 | -
Phosphatidylserine decarboxylase (n-C14:0) | H+ + phosphatidylserine (ditetradecanoyl, n-C14:0) → CO2 + phosphatidylethanolamine (ditetradecanoyl, n-C14:0) | cytosol | 4.1.1.65 | SEEDSL_RS27115 | -
N-Acyl-L-amino-acid amidohydrolase | N-Acyl-L-amino acid + H2O ⇌ R total + H+ + L-2-Amino acid | cytosol | - | WP_001277825.1 | -
6-carboxyhexanoate-CoA ligase | ATP + CoA + Pimelate → AMP + Pimeloyl-CoA + Diphosphate | cytosol | 6.2.1.14 | - | -
diacylglycerol kinase (n-C12:0) | 1,2-Diacyl-sn-glycerol (didodecanoyl, n-C12:0) + ATP → ADP + H+ + 1,2-didodecanoyl-sn-glycerol 3-phosphate | cytosol | 2.7.1.107 | WP_000002900.1 or SEEDSL_RS27640 | -
diacylglycerol kinase (n-C14:0) | 1,2-Diacyl-sn-glycerol (ditetradecanoyl, n-C14:0) + ATP → ADP + H+ + 1,2-ditetradecanoyl-sn-glycerol 3-phosphate | cytosol | 2.7.1.107 | WP_000002900.1 or SEEDSL_RS27640 | -
diacylglycerol kinase (n-C14:1) | 1,2-Diacyl-sn-glycerol (ditetradec-7-enoyl, n-C14:1) + ATP → ADP + H+ + 1,2-ditetradec-7-enoyl-sn-glycerol 3-phosphate | cytosol | 2.7.1.107 | WP_000002900.1 or SEEDSL_RS27640 | -
diacylglycerol kinase (n-C16:0) | 1,2-Diacyl-sn-glycerol (dihexadecanoyl, n-C16:0) + ATP → ADP + H+ + 1,2-dihexadecanoyl-sn-glycerol 3-phosphate | cytosol | 2.7.1.107 | WP_000002900.1 or SEEDSL_RS27640 | -
diacylglycerol kinase (n-C16:1) | 1,2-Diacyl-sn-glycerol (dihexadec-9-enoyl, n-C16:1) + ATP → ADP + H+ + 1,2-dihexadec-9-enoyl-sn-glycerol 3-phosphate | cytosol | 2.7.1.107 | WP_000002900.1 or SEEDSL_RS27640 | -
diacylglycerol kinase (n-C18:0) | 1,2-Diacyl-sn-glycerol (dioctadecanoyl, n-C18:0) + ATP → ADP + H+ + 1,2-dioctadecanoyl-sn-glycerol 3-phosphate | cytosol | 2.7.1.107 | SEEDSL_RS27640 or WP_000002900.1 | -
diacylglycerol kinase (n-C18:1) | 1,2-Diacyl-sn-glycerol (dioctadec-11-enoyl, n-C18:1) + ATP → ADP + H+ + 1,2-dioctadec-11-enoyl-sn-glycerol 3-phosphate | cytosol | 2.7.1.107 | SEEDSL_RS27640 or WP_000002900.1 | -
Ethanolamine-Phosphate Cytidylyltransferase | (2-Aminoethyl)phosphonate + CTP + H+ → CMP-2-aminoethylphosphonate + Diphosphate | cytosol | 2.7.7.14 | SEEDSL_RS29100 | -
Glycerophosphodiester Phosphodiesterase (Glycerophosphocholine) | sn-Glycero-3-phosphocholine + H2O → Choline + Glycerol 3-phosphate + H+ | cytosol | 3.1.4.2, 3.1.4.46 | (SEEDSL_RS45875 or WP_000073545.1 or WP_001195116.1) or SEEDSL_RS45275 | -
Choline dehydrogenase (NADP) | Choline + NADP+ ⇌ betaine aldehyde + H+ + NADPH | cytosol | - | SEEDSL_RS26530 or WP_000645184.1 or SEEDSL_RS34005 or SEEDSL_RS38745 or WP_000152558.1 | -
Phosphatidylcholine:Sterol O-Acyltransferase | cholesterol + Phosphatidylcholine → lysophosphatidylcholine + cholesterol ester | cytosol | 2.3.1.43 | WP_000118940.1 or SEEDSL_RS28495 | -
Lysolecithin 2,3-acylmutase | 2-Acyl-Sn-Glycero-3-Phosphocholine ⇌ lysophosphatidylcholine | cytosol | - | SEEDSL_RS31685 or WP_000071169.1 | -
anteisoheptadecanoyl-Diacylglycerol kinase | 1,2-Dianteisoheptadecanoyl-sn-glycerol + ATP → ADP + H+ + 1,2-dianteisoheptadecanoyl-sn-glycerol 3-phosphate (14-methyl-hexadecanoyl, anteiso-C17) | cytosol | 2.7.1.107 | WP_000002900.1 or SEEDSL_RS27640 | -
anteisopentadecanoyl-Diacylglycerol kinase | 1,2-Dianteisopentadecanoyl-sn-glycerol + ATP → ADP + H+ + 1,2-dianteisopentadecanoyl-sn-glycerol 3-phosphate (12-methyl-tetradecanoyl, anteiso-C15) | cytosol | 2.7.1.107 | SEEDSL_RS27640 or WP_000002900.1 | -
isoheptadecanoyl-Diacylglycerol kinase | 1,2-Diisoheptadecanoyl-sn-glycerol + ATP → ADP + H+ + 1,2-diisoheptadecanoyl-sn-glycerol 3-phosphate (15-methyl-hexadecanoyl, iso-C17) | cytosol | 2.7.1.107 | WP_000002900.1 or SEEDSL_RS27640 | -
isohexadecanoyl-Diacylglycerol kinase | 1,2-Diisohexadecanoyl-sn-glycerol + ATP → ADP + H+ + 1,2-diisohexadecanoyl-sn-glycerol 3-phosphate (14-methyl-pentadecanoyl, iso-C16) | cytosol | 2.7.1.107 | WP_000002900.1 or SEEDSL_RS27640 | -
isopentadecanoyl-Diacylglycerol kinase | 1,2-Diisopentadecanoyl-sn-glycerol + ATP → ADP + H+ + 1,2-diisopentadecanoyl-sn-glycerol 3-phosphate (13-methyl-tetradecanoyl, iso-C15) | cytosol | 2.7.1.107 | SEEDSL_RS27640 or WP_000002900.1 | -
isotetradecanoyl-Diacylglycerol kinase | 1,2-Diisotetradecanoyl-sn-glycerol + ATP → ADP + H+ + 1,2-diisotetradecanoyl-sn-glycerol 3-phosphate (12-methyl-tridecanoyl, iso-C14) | cytosol | 2.7.1.107 | WP_000002900.1 or SEEDSL_RS27640 | -
Lysophospholipase L1 (2-acylglycerophosphoethanolamine, n-C12:0) | 1-Acyl-sn-glycero-3-phosphoethanolamine (n-C12:0) + H2O → laurate + sn-Glycero-3-phosphoethanolamine + H+ | cytosol | 3.1.1.5 | SEEDSL_RS33620 or WP_000487685.1 | -
Glycerophosphodiester phosphodiesterase (Glycerophosphoethanolamine) | sn-Glycero-3-phosphoethanolamine + H2O → Ethanolamine + Glycerol 3-phosphate + H+ | cytosol | 3.1.4.46 | (SEEDSL_RS45875 or WP_000073545.1 or WP_001195116.1) or SEEDSL_RS45275 | -
Lysophospholipase L1 (2-acylglycerophosphoethanolamine, n-C14:0) | 1-Acyl-sn-glycero-3-phosphoethanolamine (n-C14:0) + H2O → sn-Glycero-3-phosphoethanolamine + H+ + tetradecanoate (n-C14:0) | cytosol | 3.1.1.5 | WP_000487685.1 or SEEDSL_RS33620 | -
Lysophospholipase L1 (2-acylglycerophosphoethanolamine, n-C14:1) | 1-Acyl-sn-glycero-3-phosphoethanolamine (n-C14:1) + H2O → sn-Glycero-3-phosphoethanolamine + H+ + tetradecenoate (n-C14:1) | cytosol | 3.1.1.5 | WP_000487685.1 or SEEDSL_RS33620 | -
Lysophospholipase L1 (2-acylglycerophosphoethanolamine, n-C16:0) | 1-Acyl-sn-glycero-3-phosphoethanolamine (n-C16:0) + H2O → sn-Glycero-3-phosphoethanolamine + H+ + Hexadecanoate (n-C16:0) | cytosol | 3.1.1.5 | SEEDSL_RS33620 or WP_000487685.1 | -
Lysophospholipase L1 (2-acylglycerophosphoethanolamine, n-C16:1) | 1-Acyl-sn-glycero-3-phosphoethanolamine (n-C16:1) + H2O → sn-Glycero-3-phosphoethanolamine + H+ + Hexadecenoate (n-C16:1) | cytosol | 3.1.1.5 | SEEDSL_RS33620 or WP_000487685.1 | -
Lysophospholipase L1 (2-acylglycerophosphoethanolamine, n-C18:0) | 1-Acyl-sn-glycero-3-phosphoethanolamine (n-C18:0) + H2O → sn-Glycero-3-phosphoethanolamine + H+ + octadecanoate (n-C18:0) | cytosol | 3.1.1.5 | WP_000487685.1 or SEEDSL_RS33620 | -
Lysophospholipase L1 (2-acylglycerophosphoethanolamine, n-C18:1) | 1-Acyl-sn-glycero-3-phosphoethanolamine (n-C18:1) + H2O → sn-Glycero-3-phosphoethanolamine + H+ + octadecenoate (n-C18:1) | cytosol | 3.1.1.5 | WP_000487685.1 or SEEDSL_RS33620 | -
Lysophospholipase L1 (2-acylglycerophosphoglycerol, n-C12:0) | 1-Acyl-sn-glycero-3-phosphoglycerol (n-C12:0) + H2O → laurate + Glycerophosphoglycerol + H+ | cytosol | 3.1.1.5 | SEEDSL_RS33620 or WP_000487685.1 | -
Glycerophosphodiester phosphodiesterase (Glycerophosphoglycerol) | Glycerophosphoglycerol + H2O → Glycerol 3-phosphate + Glycerol + H+ | cytosol | 3.1.4.46 | (SEEDSL_RS45875 or WP_000073545.1 or WP_001195116.1) or SEEDSL_RS45275 | -
Lysophospholipase L1 (2-acylglycerophosphoglycerol, n-C14:0) | 1-Acyl-sn-glycero-3-phosphoglycerol (n-C14:0) + H2O → Glycerophosphoglycerol + H+ + tetradecanoate (n-C14:0) | cytosol | 3.1.1.5 | WP_000487685.1 or SEEDSL_RS33620 | -
Lysophospholipase L1 (2-acylglycerophosphoglycerol, n-C14:1) | 1-Acyl-sn-glycero-3-phosphoglycerol (n-C14:1) + H2O → Glycerophosphoglycerol + H+ + tetradecenoate (n-C14:1) | cytosol | 3.1.1.5 | SEEDSL_RS33620 or WP_000487685.1 | -
Lysophospholipase L1 (2-acylglycerophosphoglycerol, n-C16:0) | 1-Acyl-sn-glycero-3-phosphoglycerol (n-C16:0) + H2O → Glycerophosphoglycerol + H+ + Hexadecanoate (n-C16:0) | cytosol | 3.1.1.5 | WP_000487685.1 or SEEDSL_RS33620 | -
Lysophospholipase L1 (2-acylglycerophosphoglycerol, n-C16:1) | 1-Acyl-sn-glycero-3-phosphoglycerol (n-C16:1) + H2O → Glycerophosphoglycerol + H+ + Hexadecenoate (n-C16:1) | cytosol | 3.1.1.5 | WP_000487685.1 or SEEDSL_RS33620 | -
Lysophospholipase L1 (2-acylglycerophosphoglycerol, n-C18:0) | 1-Acyl-sn-glycero-3-phosphoglycerol (n-C18:0) + H2O → Glycerophosphoglycerol + H+ + octadecanoate (n-C18:0) | cytosol | 3.1.1.5 | SEEDSL_RS33620 or WP_000487685.1 | -
Lysophospholipase L1 (2-acylglycerophosphoglycerol, n-C18:1) | 1-Acyl-sn-glycero-3-phosphoglycerol (n-C18:1) + H2O → Glycerophosphoglycerol + H+ + octadecenoate (n-C18:1) | cytosol | 3.1.1.5 | WP_000487685.1 or SEEDSL_RS33620 | -
Lysophospholipase L2 (2-acylglycerophosphotidate, n-C12:0) | 2-dodecanoyl-sn-glycerol 3-phosphate + H2O → laurate + Glycerol 3-phosphate + 2 H+ | cytosol | 3.1.1.5 | WP_000487685.1 or SEEDSL_RS33620 | -
Lysophospholipase L2 (2-acylglycerophosphotidate, n-C14:0) | 2-tetradecanoyl-sn-glycerol 3-phosphate + H2O → Glycerol 3-phosphate + 2 H+ + tetradecanoate (n-C14:0) | cytosol | 3.1.1.5 | WP_000487685.1 or SEEDSL_RS33620 | -
Lysophospholipase L2 (2-acylglycerophosphotidate, n-C14:1) | 2-tetradec-7-enoyl-sn-glycerol 3-phosphate + H2O → Glycerol 3-phosphate + 2 H+ + tetradecenoate (n-C14:1) | cytosol | 3.1.1.5 | SEEDSL_RS33620 or WP_000487685.1 | -
Lysophospholipase L2 (2-acylglycerophosphotidate, n-C16:0) | 2-hexadecanoyl-sn-glycerol 3-phosphate + H2O → Glycerol 3-phosphate + 2 H+ + Hexadecanoate (n-C16:0) | cytosol | 3.1.1.5 | SEEDSL_RS33620 or WP_000487685.1 | -
Lysophospholipase L2 (2-acylglycerophosphotidate, n-C16:1) | 2-hexadec-9-enoyl-sn-glycerol 3-phosphate + H2O → Glycerol 3-phosphate + 2 H+ + Hexadecenoate (n-C16:1) | cytosol | 3.1.1.5 | SEEDSL_RS33620 or WP_000487685.1 | -
Lysophospholipase L2 (2-acylglycerophosphotidate, n-C18:0) | 2-octadecanoyl-sn-glycerol 3-phosphate + H2O → Glycerol 3-phosphate + 2 H+ + octadecanoate (n-C18:0) | cytosol | 3.1.1.5 | SEEDSL_RS33620 or WP_000487685.1 | -
Lysophospholipase L2 (2-acylglycerophosphotidate, n-C18:1) | 2-octadec-11-enoyl-sn-glycerol 3-phosphate + H2O → Glycerol 3-phosphate + 2 H+ + octadecenoate (n-C18:1) | cytosol | 3.1.1.5 | WP_000487685.1 or SEEDSL_RS33620 | -
Lysophospholipase L2 (2-acylglycerophosphoethanolamine, n-C12:0) | 2-Acyl-sn-glycero-3-phosphoethanolamine (n-C12:0) + H2O → laurate + sn-Glycero-3-phosphoethanolamine + H+ | cytosol | 3.1.1.5 | WP_000487685.1 or SEEDSL_RS33620 | -
Lysophospholipase L2 (2-acylglycerophosphoethanolamine, n-C14:0) | 2-Acyl-sn-glycero-3-phosphoethanolamine (n-C14:0) + H2O → sn-Glycero-3-phosphoethanolamine + H+ + tetradecanoate (n-C14:0) | cytosol | 3.1.1.5 | WP_000487685.1 or SEEDSL_RS33620 | -
Lysophospholipase L2 (2-acylglycerophosphoethanolamine, n-C14:1) | 2-Acyl-sn-glycero-3-phosphoethanolamine (n-C14:1) + H2O → sn-Glycero-3-phosphoethanolamine + H+ + tetradecenoate (n-C14:1) | cytosol | 3.1.1.5 | WP_000487685.1 or SEEDSL_RS33620 | -
Lysophospholipase L2 (2-acylglycerophosphoethanolamine, n-C16:0) | 2-Acyl-sn-glycero-3-phosphoethanolamine (n-C16:0) + H2O → sn-Glycero-3-phosphoethanolamine + H+ + Hexadecanoate (n-C16:0) | cytosol | 3.1.1.5 | WP_000487685.1 or SEEDSL_RS33620 | -
Lysophospholipase L2 (2-acylglycerophosphoethanolamine, n-C16:1) | 2-Acyl-sn-glycero-3-phosphoethanolamine (n-C16:1) + H2O → sn-Glycero-3-phosphoethanolamine + H+ + Hexadecenoate (n-C16:1) | cytosol | 3.1.1.5 | SEEDSL_RS33620 or WP_000487685.1 | -
Lysophospholipase L2 (2-acylglycerophosphoethanolamine, n-C18:0) | 2-Acyl-sn-glycero-3-phosphoethanolamine (n-C18:0) + H2O → sn-Glycero-3-phosphoethanolamine + H+ + octadecanoate (n-C18:0) | cytosol | 3.1.1.5 | SEEDSL_RS33620 or WP_000487685.1 | -
Lysophospholipase L2 (2-acylglycerophosphoethanolamine, n-C18:1) | 2-Acyl-sn-glycero-3-phosphoethanolamine (n-C18:1) + H2O → sn-Glycero-3-phosphoethanolamine + H+ + octadecenoate (n-C18:1) | cytosol | 3.1.1.5 | SEEDSL_RS33620 or WP_000487685.1 | -
Lysophospholipase L2 (2-acylglycerophosphoglycerol, n-C12:0) | 2-Acyl-sn-glycero-3-phosphoglycerol (n-C12:0) + H2O → laurate + Glycerophosphoglycerol + H+ | cytosol | 3.1.1.5 | WP_000487685.1 or SEEDSL_RS33620 | -
Lysophospholipase L2 (2-acylglycerophosphoglycerol, n-C14:0) | 2-Acyl-sn-glycero-3-phosphoglycerol (n-C14:0) + H2O → Glycerophosphoglycerol + H+ + tetradecanoate (n-C14:0) | cytosol | 3.1.1.5 | WP_000487685.1 or SEEDSL_RS33620 | -
Lysophospholipase L2 (2-acylglycerophosphoglycerol, n-C14:1) | 2-Acyl-sn-glycero-3-phosphoglycerol (n-C14:1) + H2O → Glycerophosphoglycerol + H+ + tetradecenoate (n-C14:1) | cytosol | 3.1.1.5 | WP_000487685.1 or SEEDSL_RS33620 | -
Lysophospholipase L2 (2-acylglycerophosphoglycerol, n-C16:0) | 2-Acyl-sn-glycero-3-phosphoglycerol (n-C16:0) + H2O → Glycerophosphoglycerol + H+ + Hexadecanoate (n-C16:0) | cytosol | 3.1.1.5 | SEEDSL_RS33620 or WP_000487685.1 | -
Lysophospholipase L2 (2-acylglycerophosphoglycerol, n-C16:1) | 2-Acyl-sn-glycero-3-phosphoglycerol (n-C16:1) + H2O → Glycerophosphoglycerol + H+ + Hexadecenoate (n-C16:1) | cytosol | 3.1.1.5 | SEEDSL_RS33620 or WP_000487685.1 | -
Lysophospholipase L2 (2-acylglycerophosphoglycerol, n-C18:0) | 2-Acyl-sn-glycero-3-phosphoglycerol (n-C18:0) + H2O → Glycerophosphoglycerol + H+ + octadecanoate (n-C18:0) | cytosol | 3.1.1.5 | WP_000487685.1 or SEEDSL_RS33620 | -
Lysophospholipase L2 (2-acylglycerophosphoglycerol, n-C18:1) | 2-Acyl-sn-glycero-3-phosphoglycerol (n-C18:1) + H2O → Glycerophosphoglycerol + H+ + octadecenoate (n-C18:1) | cytosol | 3.1.1.5 | SEEDSL_RS33620 or WP_000487685.1 | -
Serine-phosphoethanolamine ethanolaminephosphohydrolase | H2O + Serine phosphoethanolamine ⇌ O-phosphonatoethanaminium(1-) + H+ + L-serine | cytosol | - | SEEDSL_RS36615 | -
Phosphoethanolamine Cytidyltransferase | CTP + O-phosphonatoethanaminium(1-) + H+ → CDP-ethanolamine(1-) + Diphosphate | cytosol | 2.7.7.14 | SEEDSL_RS29100 | -
Alkyl Acylglycerol Phosphoethanolamine Transferase | 1-alkyl 2-acylglycerol + CDP-ethanolamine(1-) + H+ → 1-alkyl 2-acylglycerol 3-phosphoethanolamine + CMP + H2O | cytosol | - | SEEDSL_RS46990 or WP_000964141.1 | -
S-Adenosyl-L-Methionine:Ethanolamine-Phosphate N-Methyltransferase | S-Adenosyl-L-methionine + O-phosphonatoethanaminium(1-) ⇌ N-methylethanolaminium phosphate(1-) + S-Adenosyl-L-homocysteine + H+ | cytosol | 2.1.1.103 | WP_000138949.1 | -
CTP:N-methylethanolamine-phosphate cytidylyltransferase | N-methylethanolaminium phosphate(1-) + CTP + H+ ⇌ CDP-N-methylethanolamine + Diphosphate | cytosol | - | WP_000741653.1 or SEEDSL_RS42220 | -